Aromatic Compound degradation in an organism or community that the file does not name
Subsystem of SRR9205675.asm1 (Gibbons-Lab/2021_microbiome_course_data), a genome-scale metabolic model of an organism or community that the file does not name. It holds 6 reactions and 3 genes.
The model file names no subsystems; reactions are grouped by the subsystem or pathway that their identifiers have in BiGG, VMH, KEGG or MetaCyc, so a group may be only a fragment of its pathway.

1. Benzoate CoA ligase (BCOALIG), EC 6.2.1.25
   ATP + Benzoate + CoA + 4 H+ => AMP + Benzoyl-CoA + Diphosphate  (cytosol)
   Genes: k141_145_193
   Rhea 10132, 10133; KEGG R01422; MetaNetX MNXR96223

2. Benzoylsuccinyl-CoA thiolase (BSCT)
   CoA + 4 H+ + O-Succinylbenzoyl-CoA <=> Benzoyl-CoA + Succinyl-CoA  (cytosol)
   MetaNetX MNXR96324

3. Succinyl:benzoate CoA transferase (SUCBZT1)
   Benzoate + 4 H+ + Succinyl-CoA <=> Benzoyl-CoA + Succinate  (cytosol)
   Genes: k141_42_25
   MetaNetX MNXR104614

4. Succinyl:4-hydroxybenzoate CoA transferase (SUCBZT2)
   4-Hydroxybenzoate + Succinyl-CoA <=> 4 hydroxybenoyl CoA + Succinate  (cytosol)
   Genes: k141_42_25
   MetaNetX MNXR104615

5. 4-hydroxybenzoate--coenzyme A ligase (BCOALIG2), EC 6.2.1.27
   4-Hydroxybenzoate + ATP + CoA => 4 hydroxybenoyl CoA + AMP + Diphosphate  (cytosol)
   Genes: k141_145_193
   Rhea 23116, 23117; KEGG R01300; MetaNetX MNXR96224

6. 2-[hydroxy(phenyl)methyl]-succinyl-CoA dehydrogenase (HMPSCD)
   (Hydroxymethylphenyl)succinyl-CoA + NAD+ <=> H+ + NADH + O-Succinylbenzoyl-CoA  (cytosol)
   Genes: k141_153_72
   MetaNetX MNXR100668